Cardiolipin Biosynthesis CL(11:0/i-13:0/i-14:0/22:0) (SMP0187404)

Organism: Homo sapiens
Category: Metabolite Pathway / Metabolic

Description:
Cardiolipin (CL) is an important component of the inner mitochondrial membrane where it constitutes about 20% of the total lipid composition. It is essential for the optimal function of numerous enzymes that are involved in mitochondrial energy metabolism (Wikipedia). Cardiolipin biosynthesis occurs mainly in the mitochondria, but there also exists an alternative synthesis route for CDP-diacylglycerol that takes place in the endoplasmic reticulum. This second route may supplement this pathway. All membrane-localized enzymes are coloured dark green in the image. First, dihydroxyacetone phosphate (or glycerone phosphate) from glycolysis is used by the cytosolic enzyme glycerol-3-phosphate dehydrogenase [NAD(+)] to synthesize sn-glycerol 3-phosphate. Second, the mitochondrial outer membrane enzyme glycerol-3-phosphate acyltransferase esterifies an acyl-group to the sn-1 position of sn-glycerol 3-phosphate to form 1-acyl-sn-glycerol 3-phosphate (lysophosphatidic acid or LPA). Third, the enzyme 1-acyl-sn-glycerol-3-phosphate acyltransferase converts LPA into phosphatidic acid (PA or 1,2-diacyl-sn-glycerol 3-phosphate) by esterifying an acyl-group to the sn-2 position of the glycerol backbone. PA is then transferred to the inner mitochondrial membrane to continue cardiolipin synthesis. Fourth, magnesium-dependent phosphatidate cytidylyltransferase catalyzes the conversion of PA into CDP-diacylglycerol. Fifth, CDP-diacylglycerol--glycerol-3-phosphate 3-phosphatidyltransferase synthesizes phosphatidylglycerophosphate (PGP). Sixth, phosphatidylglycerophosphatase and protein-tyrosine phosphatase dephosphorylates PGP to form phosphatidylglycerol (PG). Last, cardiolipin synthase catalyzes the synthesis of cardiolipin by transferring a phosphatidyl group from a second CDP-diacylglycerol to PG. It requires a divalent metal cation cofactor.

Proteins:
Glycerol-3-phosphate dehydrogenase [NAD(+)], cytoplasmic (GPD1, P21695); 1-Acyl-sn-glycerol-3-phosphate acyltransferase epsilon (AGPAT5, Q9NUQ2); Phosphatidate cytidylyltransferase 2 (CDS2, O95674); CDP-diacylglycerol--glycerol-3-phosphate 3-phosphatidyltransferase, mitochondrial (PGS1, Q32NB8); Phosphatidylglycerophosphatase and protein-tyrosine phosphatase 1 (PTPMT1, Q8WUK0); Cardiolipin synthase (CRLS1, Q9UJA2); Glycerol-3-phosphate acyltransferase

Genes in the diagram:
GPAM

Metabolites:
Coenzyme A; Cytidine monophosphate; Cytidine triphosphate; Dihydroxyacetone phosphate; Glycerol 3-phosphate; Hydrogen Ion; Isotridecanoyl-CoA; NAD; NADH; PG(16:0/16:0); Phosphate; Pyrophosphate; Undecanoyl-CoA; Water

Reactions among these elements:
1. Dihydroxyacetone phosphate + NADH => Glycerol 3-phosphate + NAD; catalyst: Glycerol-3-phosphate dehydrogenase [NAD(+)], cytoplasmic (GPD1)

References:
PMID 16678169, PMID 21173190, PMID 22409430, PMID 18238778, PMID 16460752, PMID 24549054, PMID 7772607, PMID 14702039, PMID 17974005